One subsystem of iEint (maureencarey/paradigm), a genome-scale metabolic model of an organism or community that the file does not name: 12 reactions.
The model file names no subsystems; reactions are grouped by the subsystem or pathway that their identifiers have in BiGG, VMH, KEGG or MetaCyc, so a group may be only a fragment of its pathway.

reaction | equation | compartment | EC | gene rule | PMID
1 phosphatidylinositol 3 5 bisphosphate 5 phosphatase  yeast specific | H2O + 0.01 1 Phosphatidyl D myo inositol 3 5 bisphosphate yeast specific => Phosphate + 0.01 Phosphatidyl 1D myo 3 inositol yeast specific | cytoplasm | - | - | -
1 phosphatidylinositol 4 5 bisphosphate 5 phosphatase  yeast specific | H2O + 0.01 1 Phosphatidyl D myo inositol 4 5 bisphosphate yeast specific => Phosphate + 0.01 Phosphatidyl 1D myo 4 inositol yeast specific | cytoplasm | - | - | -
Acyldihydroxyacetonephosphate reductase  yeast specific | 0.01 1 Acyl glycerone 3 phosphate yeast specific + H+ + NADPH => 0.01 1 Acyl sn glycerol 3 phosphate + NADP+ | cytoplasm | - | - | -
Lipid phosphate phosphatase  yeast specific | 0.01 Diacylglycerol pyrophosphate yeast specific + H2O => H+ + 0.01 Phosphatidate yeast specific + Phosphate | cytoplasm | - | - | -
Diacylglycerol pyrophosphate phosphatase  yeast specific | H2O + 0.01 Phosphatidate yeast specific => 0.01 1 2 Diacylglycerol yeast specific + Phosphate | cytoplasm | - | - | -
Diacylglycerol cholinephosphotransferase  yeast specific | 0.01 1 2 Diacylglycerol yeast specific + CDPcholine => CMP + H+ + 0.01 Phosphatidylcholine yeast specific | cytoplasm | - | - | -
Ethanolaminephosphotransferase  yeast specific | 0.01 1 2 Diacylglycerol yeast specific + CDPethanolamine => CMP + H+ + 0.01 Phosphatidylethanolamine yeast specific | cytoplasm | - | - | -
CDP Diacylglycerol synthetase  yeast specific | CTP + H+ + 0.01 Phosphatidate yeast specific => 0.01 CDPdiacylglycerol yeast specific + Diphosphate | cytoplasm | - | - | -
Phosphatidylinositol synthase  yeast specific | 0.01 CDPdiacylglycerol yeast specific + Myo-Inositol => CMP + H+ + 0.01 Phosphatidyl 1D myo inositol yeast specific | cytoplasm | - | - | -
1 phosphatidylinositol 3 kinase  yeast specific | ATP + 0.01 Phosphatidyl 1D myo inositol yeast specific => ADP + H+ + 0.01 Phosphatidyl 1D myo 3 inositol yeast specific | cytoplasm | - | - | -
Phosphatidylinositol 4 kinase  yeast specific | ATP + 0.01 Phosphatidyl 1D myo inositol yeast specific => ADP + H+ + 0.01 Phosphatidyl 1D myo 4 inositol yeast specific | cytoplasm | - | - | -
CDP diacylglycerol  serine O phosphatidyltransferae  yeast specific  mitochondrial | 0.01 CDPdiacylglycerol yeast specific + Glycerol 3-phosphate => CMP + H+ + 0.01 Phosphatidylglycerophosphate yeast specific | cytoplasm | - | - | -

Subsystem: Phospholipid Biosynthesis